Biosynthesis of cofactors - Prevotella sp. oral taxon 299
KEGG pathway pro01240
Organism: Prevotella sp. oral taxon 299 (Prokaryotes > Bacteria > Bacteroidota > Prevotella)
Projected from a reference pathway through KEGG orthologs, so not all of it need apply to this organism.
Class: Pathway map

## Tetrahydrofolate biosynthesis, GTP => THF (module M00126, complete in this genome)
(1) GTP => Formamidopyrimidine nucleoside triphosphate. GTP + H2O <=> Formamidopyrimidine nucleoside triphosphate (R00428, EC 3.5.4.16). Catalysed by GTP cyclohydrolase IA: HMPREF0669_00043, HMPREF0669_00331.
(2) Formamidopyrimidine nucleoside triphosphate => 2,5-Diaminopyrimidine nucleoside triphosphate. Formamidopyrimidine nucleoside triphosphate + H2O <=> 2,5-Diaminopyrimidine nucleoside triphosphate + Formate (R05046, EC 3.5.4.16). Catalysed by GTP cyclohydrolase IA: HMPREF0669_00043, HMPREF0669_00331.
(3) 2,5-Diaminopyrimidine nucleoside triphosphate <=> 2,5-Diamino-6-(5'-triphosphoryl-3',4'-trihydroxy-2'-oxopentyl)-amino-4-oxopyrimidine (R05048, EC 3.5.4.16). Catalysed by GTP cyclohydrolase IA: HMPREF0669_00043, HMPREF0669_00331.
(4) 2,5-Diamino-6-(5'-triphosphoryl-3',4'-trihydroxy-2'-oxopentyl)-amino-4-oxopyrimidine => 7,8-Dihydroneopterin 3'-triphosphate. 7,8-Dihydroneopterin 3'-triphosphate + H2O <=> 2,5-Diamino-6-(5'-triphosphoryl-3',4'-trihydroxy-2'-oxopentyl)-amino-4-oxopyrimidine (R04639, EC 3.5.4.16). Catalysed by GTP cyclohydrolase IA: HMPREF0669_00043, HMPREF0669_00331.
(5) 7,8-Dihydroneopterin 3'-triphosphate => Dihydroneopterin phosphate. Reaction R04638. No gene is listed for this step.
(6) Dihydroneopterin phosphate => 7,8-Dihydroneopterin. Reaction R04621. No gene is listed for this step.
Alternative to steps 5-6: 7,8-Dihydroneopterin 3'-triphosphate => 7,8-Dihydroneopterin. 7,8-Dihydroneopterin 3'-triphosphate + 3 H2O <=> 7,8-Dihydroneopterin + 3 Orthophosphate (R04620, EC 3.1.3.1). Catalysed by alkaline phosphatase: HMPREF0669_01077.
(7) 7,8-Dihydroneopterin => 6-(Hydroxymethyl)-7,8-dihydropterin. 7,8-Dihydroneopterin <=> Glycolaldehyde + 6-(Hydroxymethyl)-7,8-dihydropterin (R03504, EC 4.1.2.25). Catalysed by 7,8-dihydroneopterin aldolase/epimerase/oxygenase: HMPREF0669_01526.
(8) 6-(Hydroxymethyl)-7,8-dihydropterin => 6-Hydroxymethyl-7,8-dihydropterin diphosphate. ATP + 6-(Hydroxymethyl)-7,8-dihydropterin <=> AMP + 6-Hydroxymethyl-7,8-dihydropterin diphosphate (R03503, EC 2.7.6.3). Catalysed by 2-amino-4-hydroxy-6-hydroxymethyldihydropteridine diphosphokinase: HMPREF0669_00062.
(9) From the product of step 7: 6-(Hydroxymethyl)-7,8-dihydropterin => Dihydropteroate. 6-(Hydroxymethyl)-7,8-dihydropterin + 4-Aminobenzoate <=> Dihydropteroate + H2O (R03066, EC 2.5.1.15). Catalysed by dihydropteroate synthase: HMPREF0669_01042.
(10) From the product of step 8: 6-Hydroxymethyl-7,8-dihydropterin diphosphate => Dihydropteroate. 6-Hydroxymethyl-7,8-dihydropterin diphosphate + 4-Aminobenzoate <=> Diphosphate + Dihydropteroate (R03067, EC 2.5.1.15). Catalysed by dihydropteroate synthase: HMPREF0669_01042.
(11) Dihydropteroate => Dihydrofolate. ATP + Dihydropteroate + L-Glutamate <=> ADP + Orthophosphate + Dihydrofolate (R02237, EC 6.3.2.12, 6.3.2.17). Catalysed by dihydrofolate synthase / folylpolyglutamate synthase: HMPREF0669_01672.
(12) Dihydrofolate <=> Tetrahydrofolate. Tetrahydrofolate + NAD+ <=> Dihydrofolate + NADH + H+ (R00936, EC 1.5.1.3). Catalysed by dihydrofolate reductase: HMPREF0669_01881. Alternatively: Tetrahydrofolate + NADP+ <=> Dihydrofolate + NADPH + H+ (R00939, EC 1.5.1.3). Catalysed by dihydrofolate reductase: HMPREF0669_01881.

## De novo pyrimidine biosynthesis, glutamine (+ PRPP) => UMP (module M00051, complete in this genome)
(1) L-Glutamine => Carbamoyl phosphate. 2 ATP + L-Glutamine + HCO3- + H2O <=> 2 ADP + Orthophosphate + L-Glutamate + Carbamoyl phosphate (R00575, EC 6.3.5.5). Catalysed by carbamoyl-phosphate synthase large subunit: HMPREF0669_01569; carbamoyl-phosphate synthase small subunit: HMPREF0669_01570.
(2) Carbamoyl phosphate => N-Carbamoyl-L-aspartate. Carbamoyl phosphate + L-Aspartate <=> Orthophosphate + N-Carbamoyl-L-aspartate (R01397, EC 2.1.3.2). Catalysed by aspartate carbamoyltransferase catalytic subunit: HMPREF0669_01678; aspartate carbamoyltransferase regulatory subunit: HMPREF0669_01679.
(3) N-Carbamoyl-L-aspartate => (S)-Dihydroorotate. (S)-Dihydroorotate + H2O <=> N-Carbamoyl-L-aspartate (R01993, EC 3.5.2.3). Catalysed by dihydroorotase: HMPREF0669_00143.
(4) (S)-Dihydroorotate => Orotate. (S)-Dihydroorotate + NAD+ <=> Orotate + H+ + NADH (R01869, EC 1.3.1.14). Catalysed by dihydroorotate dehydrogenase electron transfer subunit: HMPREF0669_00386; dihydroorotate dehydrogenase (NAD+) catalytic subunit: HMPREF0669_00387.
(5) Orotate + 5-Phospho-alpha-D-ribose 1-diphosphate => Orotidine 5'-phosphate. Orotidine 5'-phosphate + Diphosphate <=> Orotate + 5-Phospho-alpha-D-ribose 1-diphosphate (R01870, EC 2.4.2.10). Catalysed by orotate phosphoribosyltransferase: HMPREF0669_01396.
(6) Orotidine 5'-phosphate => UMP. Orotidine 5'-phosphate <=> UMP + CO2 (R00965, EC 4.1.1.23). Catalysed by orotidine-5'-phosphate decarboxylase: HMPREF0669_00496.

## Coenzyme A biosynthesis, pantothenate => CoA (module M00120, complete in this genome)
(1) Pantothenate => D-4'-Phosphopantothenate. ATP + Pantothenate <=> ADP + D-4'-Phosphopantothenate (R03018, EC 2.7.1.33). Catalysed by type II pantothenate kinase: HMPREF0669_01636.
(2) D-4'-Phosphopantothenate => (R)-4'-Phosphopantothenoyl-L-cysteine. CTP + D-4'-Phosphopantothenate + L-Cysteine <=> CMP + Diphosphate + (R)-4'-Phosphopantothenoyl-L-cysteine (R04231, EC 6.3.2.5). Catalysed by phosphopantothenoylcysteine decarboxylase / phosphopantothenate---cysteine ligase: HMPREF0669_00840.
(3) (R)-4'-Phosphopantothenoyl-L-cysteine => Pantetheine 4'-phosphate. (R)-4'-Phosphopantothenoyl-L-cysteine <=> Pantetheine 4'-phosphate + CO2 (R03269, EC 4.1.1.36). Catalysed by phosphopantothenoylcysteine decarboxylase / phosphopantothenate---cysteine ligase: HMPREF0669_00840.
(4) Pantetheine 4'-phosphate => Dephospho-CoA. ATP + Pantetheine 4'-phosphate <=> Diphosphate + Dephospho-CoA (R03035, EC 2.7.7.3). Catalysed by pantetheine-phosphate adenylyltransferase: HMPREF0669_00792.
(5) Dephospho-CoA => CoA. ATP + Dephospho-CoA <=> ADP + CoA (R00130, EC 2.7.1.24). Catalysed by dephospho-CoA kinase: HMPREF0669_00120.

## Riboflavin biosynthesis, plants and bacteria, GTP => riboflavin/FMN/FAD (module M00125, partly present)
(1) GTP => 2,5-Diamino-6-(5-phospho-D-ribosylamino)pyrimidin-4(3H)-one. GTP + 4 H2O <=> Formate + 2,5-Diamino-6-(5-phospho-D-ribosylamino)pyrimidin-4(3H)-one + 2 Orthophosphate (R00425, EC 3.5.4.25). Catalysed by 3,4-dihydroxy 2-butanone 4-phosphate synthase / GTP cyclohydrolase II: HMPREF0669_01122.
(2) 2,5-Diamino-6-(5-phospho-D-ribosylamino)pyrimidin-4(3H)-one => 5-Amino-6-(5'-phosphoribosylamino)uracil. 2,5-Diamino-6-(5-phospho-D-ribosylamino)pyrimidin-4(3H)-one + H2O <=> 5-Amino-6-(5'-phosphoribosylamino)uracil + Ammonia (R03459, EC 3.5.4.26). Catalysed by diaminohydroxyphosphoribosylaminopyrimidine deaminase / 5-amino-6-(5-phosphoribosylamino)uracil reductase: HMPREF0669_00820.
(3) 5-Amino-6-(5'-phosphoribosylamino)uracil => 5-Amino-6-(5'-phospho-D-ribitylamino)uracil. 5-Amino-6-(5'-phospho-D-ribitylamino)uracil + NADP+ <=> 5-Amino-6-(5'-phosphoribosylamino)uracil + NADPH + H+ (R03458, EC 1.1.1.193). Catalysed by diaminohydroxyphosphoribosylaminopyrimidine deaminase / 5-amino-6-(5-phosphoribosylamino)uracil reductase: HMPREF0669_00820.
(4) 5-Amino-6-(5'-phospho-D-ribitylamino)uracil => 5-Amino-6-(1-D-ribitylamino)uracil. Reaction R07280. No gene is listed for this step.
(5) New starting compound: D-Ribulose 5-phosphate => L-3,4-Dihydroxybutan-2-one 4-phosphate. D-Ribulose 5-phosphate <=> L-3,4-Dihydroxybutan-2-one 4-phosphate + Formate (R07281, EC 4.1.99.12). Catalysed by 3,4-dihydroxy 2-butanone 4-phosphate synthase / GTP cyclohydrolase II: HMPREF0669_01122.
(6) 5-Amino-6-(1-D-ribitylamino)uracil + L-3,4-Dihydroxybutan-2-one 4-phosphate => 6,7-Dimethyl-8-(D-ribityl)lumazine. 5-Amino-6-(1-D-ribitylamino)uracil + L-3,4-Dihydroxybutan-2-one 4-phosphate <=> 6,7-Dimethyl-8-(D-ribityl)lumazine + 2 H2O + Orthophosphate (R04457, EC 2.5.1.78). Catalysed by 6,7-dimethyl-8-ribityllumazine synthase: HMPREF0669_01153.
(7) 6,7-Dimethyl-8-(D-ribityl)lumazine => Riboflavin. 2 6,7-Dimethyl-8-(D-ribityl)lumazine <=> Riboflavin + 5-Amino-6-(1-D-ribitylamino)uracil (R00066, EC 2.5.1.9). Catalysed by riboflavin synthase: HMPREF0669_00050.
(8) Riboflavin => FMN. ATP + Riboflavin <=> ADP + FMN (R00549, EC 2.7.1.26). Catalysed by riboflavin kinase / FMN adenylyltransferase: HMPREF0669_00990.
(9) FMN => FAD. ATP + FMN <=> Diphosphate + FAD (R00161, EC 2.7.7.2). Catalysed by riboflavin kinase / FMN adenylyltransferase: HMPREF0669_00990.

## Pimeloyl-ACP biosynthesis, BioC-BioH pathway, malonyl-ACP => pimeloyl-ACP (module M00572, partly present)
(1) Malonyl-[acyl-carrier protein] => Malonyl-[acp] methyl ester. Reaction R09543. No gene is listed for this step.
(2) Malonyl-[acp] methyl ester => 3-Ketoglutaryl-[acp] methyl ester. Malonyl-[acp] methyl ester + Malonyl-[acyl-carrier protein] <=> 3-Ketoglutaryl-[acp] methyl ester + CO2 + Acyl-carrier protein (R10115, EC 2.3.1.179). Catalysed by 3-oxoacyl-[acyl-carrier-protein] synthase II: HMPREF0669_00906.
(3) 3-Ketoglutaryl-[acp] methyl ester => 3-Hydroxyglutaryl-[acp] methyl ester. 3-Ketoglutaryl-[acp] methyl ester + NADPH + H+ <=> 3-Hydroxyglutaryl-[acp] methyl ester + NADP+ (R10116, EC 1.1.1.100). Catalysed by 3-oxoacyl-[acyl-carrier protein] reductase: HMPREF0669_00317.
(4) 3-Hydroxyglutaryl-[acp] methyl ester => Enoylglutaryl-[acp] methyl ester. Reaction R10117. No gene is listed for this step.
(5) Enoylglutaryl-[acp] methyl ester => Glutaryl-[acp] methyl ester. Enoylglutaryl-[acp] methyl ester + NADPH + H+ <=> Glutaryl-[acp] methyl ester + NADP+ (R10118, EC 1.3.1.10). Catalysed by enoyl-[acyl-carrier protein] reductase I: HMPREF0669_01720.
(6) Glutaryl-[acp] methyl ester => 3-Ketopimeloyl-[acp] methyl ester. Glutaryl-[acp] methyl ester + Malonyl-[acyl-carrier protein] <=> 3-Ketopimeloyl-[acp] methyl ester + CO2 + Acyl-carrier protein (R10119, EC 2.3.1.179). Catalysed by 3-oxoacyl-[acyl-carrier-protein] synthase II: HMPREF0669_00906.
(7) 3-Ketopimeloyl-[acp] methyl ester => 3-Hydroxypimeloyl-[acp] methyl ester. 3-Ketopimeloyl-[acp] methyl ester + NADPH + H+ <=> 3-Hydroxypimeloyl-[acp] methyl ester + NADP+ (R10120, EC 1.1.1.100). Catalysed by 3-oxoacyl-[acyl-carrier protein] reductase: HMPREF0669_00317.
(8) 3-Hydroxypimeloyl-[acp] methyl ester => Enoylpimeloyl-[acp] methyl ester. Reaction R10121. No gene is listed for this step.
(9) Enoylpimeloyl-[acp] methyl ester => Pimeloyl-[acyl-carrier protein] methyl ester. Enoylpimeloyl-[acp] methyl ester + NADPH + H+ <=> Pimeloyl-[acyl-carrier protein] methyl ester + NADP+ (R10122, EC 1.3.1.10). Catalysed by enoyl-[acyl-carrier protein] reductase I: HMPREF0669_01720.
(10) Pimeloyl-[acyl-carrier protein] methyl ester => Pimeloyl-[acyl-carrier protein]. Reaction R09725. No gene is listed for this step.

## Menaquinone biosynthesis, chorismate (+ polyprenyl-PP) => menaquinol (module M00116, partly present)
(1) Chorismate <=> Isochorismate. Reaction R01717. No gene is listed for this step.
(2) Isochorismate => 2-Succinyl-5-enolpyruvyl-6-hydroxy-3-cyclohexene-1-carboxylate. Isochorismate + 2-Oxoglutarate <=> 2-Succinyl-5-enolpyruvyl-6-hydroxy-3-cyclohexene-1-carboxylate + CO2 (R08165, EC 2.2.1.9). Catalysed by 2-succinyl-5-enolpyruvyl-6-hydroxy-3-cyclohexene-1-carboxylate synthase: HMPREF0669_00107.
(3) 2-Succinyl-5-enolpyruvyl-6-hydroxy-3-cyclohexene-1-carboxylate => (1R,6R)-6-Hydroxy-2-succinylcyclohexa-2,4-diene-1-carboxylate. Reaction R08166. No gene is listed for this step.
(4) (1R,6R)-6-Hydroxy-2-succinylcyclohexa-2,4-diene-1-carboxylate => 2-Succinylbenzoate. Reaction R04031. No gene is listed for this step.
(5) 2-Succinylbenzoate => 2-Succinylbenzoyl-CoA. ATP + 2-Succinylbenzoate + CoA <=> AMP + Diphosphate + 2-Succinylbenzoyl-CoA (R04030, EC 6.2.1.26). Catalysed by o-succinylbenzoate---CoA ligase: HMPREF0669_00110.
(6) 2-Succinylbenzoyl-CoA => 1,4-Dihydroxy-2-naphthoyl-CoA. 2-Succinylbenzoyl-CoA <=> 1,4-Dihydroxy-2-naphthoyl-CoA + H2O (R07263, EC 4.1.3.36). Catalysed by naphthoate synthase: HMPREF0669_00108.
(7) 1,4-Dihydroxy-2-naphthoyl-CoA => 1,4-Dihydroxy-2-naphthoate. Reaction R07262. No gene is listed for this step.
(8) 1,4-Dihydroxy-2-naphthoate + all-trans-Polyprenyl diphosphate => Demethylmenaquinol. all-trans-Polyprenyl diphosphate + 1,4-Dihydroxy-2-naphthoate <=> Demethylmenaquinol + Diphosphate + CO2 (R10757, EC 2.5.1.74). Catalysed by 1,4-dihydroxy-2-naphthoate polyprenyltransferase: HMPREF0669_01650.
(9) Demethylmenaquinol => Menaquinol. Demethylmenaquinol + S-Adenosyl-L-methionine <=> Menaquinol + S-Adenosyl-L-homocysteine (R09736, EC 2.1.1.163). Catalysed by demethylmenaquinone methyltransferase / 2-methoxy-6-polyprenyl-1,4-benzoquinol methylase: HMPREF0669_00500.

## Pantothenate biosynthesis, valine/L-aspartate => pantothenate (module M00119, partly present)
(1) L-Valine <=> 3-Methyl-2-oxobutanoic acid. L-Valine + 2-Oxoglutarate <=> 3-Methyl-2-oxobutanoic acid + L-Glutamate (R01214, EC 2.6.1.42). Catalysed by branched-chain amino acid aminotransferase: HMPREF0669_00454.
(2) 3-Methyl-2-oxobutanoic acid => 2-Dehydropantoate. 5,10-Methylenetetrahydrofolate + 3-Methyl-2-oxobutanoic acid + H2O <=> Tetrahydrofolate + 2-Dehydropantoate (R01226, EC 2.1.2.11). Catalysed by 3-methyl-2-oxobutanoate hydroxymethyltransferase: HMPREF0669_00459.
(3) 2-Dehydropantoate => (R)-Pantoate. Reaction R02472. No gene is listed for this step.
(4) New starting compound: L-Aspartate => beta-Alanine. L-Aspartate <=> beta-Alanine + CO2 (R00489, EC 4.1.1.11). Catalysed by aspartate 1-decarboxylase: HMPREF0669_01871.
(5) (R)-Pantoate + beta-Alanine => Pantothenate. ATP + (R)-Pantoate + beta-Alanine <=> AMP + Diphosphate + Pantothenate (R02473, EC 6.3.2.1). Catalysed by pantoate--beta-alanine ligase: HMPREF0669_01872.

## Adenine ribonucleotide biosynthesis, IMP => ADP,ATP (module M00049, partly present)
(1) IMP => N6-(1,2-Dicarboxyethyl)-AMP. GTP + IMP + L-Aspartate <=> GDP + Orthophosphate + N6-(1,2-Dicarboxyethyl)-AMP (R01135, EC 6.3.4.4). Catalysed by adenylosuccinate synthase: HMPREF0669_01281.
(2) N6-(1,2-Dicarboxyethyl)-AMP => AMP. N6-(1,2-Dicarboxyethyl)-AMP <=> Fumarate + AMP (R01083, EC 4.3.2.2). Catalysed by adenylosuccinate lyase: HMPREF0669_01849.
(3) AMP => ADP. ATP + AMP <=> 2 ADP (R00127, EC 2.7.4.3). Catalysed by adenylate kinase: HMPREF0669_01107.
(4) ADP => ATP. Reaction R00331. No gene is listed for this step.

## Pyrimidine ribonucleotide biosynthesis, UMP => UDP/UTP,CDP/CTP (module M00052, partly present)
(1) UMP <=> UDP. ATP + UMP <=> ADP + UDP (R00158, EC 2.7.4.22). Catalysed by uridylate kinase: HMPREF0669_01148.
(2) UDP <=> UTP. Reaction R00156. No gene is listed for this step.
(3) UTP => CTP. ATP + UTP + Ammonia <=> ADP + Orthophosphate + CTP (R00571, EC 6.3.4.2). Catalysed by CTP synthase: HMPREF0669_00471. Alternatively: ATP + UTP + L-Glutamine + H2O <=> ADP + Orthophosphate + CTP + L-Glutamate (R00573, EC 6.3.4.2). Catalysed by CTP synthase: HMPREF0669_00471.
(4) CTP <=> CDP. Reaction R00570. No gene is listed for this step.

## C1-unit interconversion, prokaryotes (module M00140, partly present)
(1) Tetrahydrofolate => 5,10-Methylenetetrahydrofolate. 5,10-Methylenetetrahydrofolate + Glycine + H2O <=> Tetrahydrofolate + L-Serine (R00945, EC 2.1.2.1). Catalysed by glycine hydroxymethyltransferase: HMPREF0669_00321.
(2) 5,10-Methylenetetrahydrofolate <=> 5,10-Methenyltetrahydrofolate. 5,10-Methylenetetrahydrofolate + NADP+ <=> 5,10-Methenyltetrahydrofolate + NADPH (R01220, EC 1.5.1.5). Catalysed by methylenetetrahydrofolate dehydrogenase (NADP+) / methenyltetrahydrofolate cyclohydrolase: HMPREF0669_00573.
(3) 5,10-Methenyltetrahydrofolate <=> 10-Formyltetrahydrofolate. 5,10-Methenyltetrahydrofolate + H2O <=> 10-Formyltetrahydrofolate + H+ (R01655, EC 3.5.4.9). Catalysed by methylenetetrahydrofolate dehydrogenase (NADP+) / methenyltetrahydrofolate cyclohydrolase: HMPREF0669_00573.
(4) 10-Formyltetrahydrofolate => Tetrahydrofolate. Reaction R00943. No gene is listed for this step.

## Thiamine biosynthesis, archaea, AIR (+ NAD+) => TMP/TPP (module M00896, partly present)
(1) Glycine + NAD+ => ADP-5-ethyl-4-methylthiazole-2-carboxylate. Reaction R12026. No gene is listed for this step.
(2) ADP-5-ethyl-4-methylthiazole-2-carboxylate => 2-(2-Carboxy-4-methylthiazol-5-yl)ethyl phosphate. Reaction R10711. No gene is listed for this step.
(3) New starting compound: Aminoimidazole ribotide => 4-Amino-2-methyl-5-(phosphooxymethyl)pyrimidine. Reaction R03472. No gene is listed for this step.
(4) 4-Amino-2-methyl-5-(phosphooxymethyl)pyrimidine => 4-Amino-5-hydroxymethyl-2-methylpyrimidine diphosphate. ATP + 4-Amino-2-methyl-5-(phosphooxymethyl)pyrimidine <=> ADP + 4-Amino-5-hydroxymethyl-2-methylpyrimidine diphosphate (R04509, EC 2.7.4.7). Catalysed by hydroxymethylpyrimidine/phosphomethylpyrimidine kinase: HMPREF0669_01622.
(5) 4-Amino-5-hydroxymethyl-2-methylpyrimidine diphosphate + 2-(2-Carboxy-4-methylthiazol-5-yl)ethyl phosphate => Thiamin monophosphate. 4-Amino-5-hydroxymethyl-2-methylpyrimidine diphosphate + 2-(2-Carboxy-4-methylthiazol-5-yl)ethyl phosphate <=> Thiamin monophosphate + Diphosphate + CO2 (R10712, EC 2.5.1.3). Catalysed by thiamine-phosphate pyrophosphorylase: HMPREF0669_00580.
(6) Thiamin monophosphate => Thiamin diphosphate. ATP + Thiamin monophosphate <=> ADP + Thiamin diphosphate (R00617, EC 2.7.4.16). Catalysed by thiamine-monophosphate kinase: HMPREF0669_01602.

## Further reactions
Hydrogenobyrinate a,c diamide => Cob(II)yrinate a,c diamide. Hydrogenobyrinate a,c diamide + Cobalt ion + ATP + H2O <=> Cob(II)yrinate a,c diamide + Orthophosphate + ADP + H+ (R05227, EC 6.6.1.2). Catalysed by cobaltochelatase CobN: HMPREF0669_01837.
L-Glutamate => L-Glutamyl-tRNA(Glu). tRNA(Glu) + L-Glutamate + ATP <=> L-Glutamyl-tRNA(Glu) + Diphosphate + AMP (R05578, EC 6.1.1.17). Catalysed by glutamyl-tRNA synthetase: HMPREF0669_01434.
Hydroxymethylbilane => Uroporphyrinogen III. Hydroxymethylbilane <=> Uroporphyrinogen III + H2O (R03165, EC 4.2.1.75). Catalysed by uroporphyrinogen-III synthase: HMPREF0669_00666.
Coproporphyrinogen III => Protoporphyrinogen IX. Coproporphyrinogen III + 2 S-Adenosyl-L-methionine <=> Protoporphyrinogen IX + 2 CO2 + 2 L-Methionine + 2 5'-Deoxyadenosine (R06895, EC 1.3.98.3). Catalysed by oxygen-independent coproporphyrinogen III oxidase: HMPREF0669_01734.
Protoporphyrinogen IX => Protoporphyrin. Protoporphyrinogen IX + 3 Oxygen <=> Protoporphyrin + 3 Hydrogen peroxide (R03222, EC 1.3.3.4). Catalysed by protoporphyrinogen/coproporphyrinogen III oxidase: HMPREF0669_01735.
2-Methoxy-6-all-trans-polyprenyl-1,4-benzoquinol => 5-Methoxy-2-methyl-3-(all-trans-polyprenyl)benzene-1,4-diol. S-Adenosyl-L-methionine + 2-Methoxy-6-all-trans-polyprenyl-1,4-benzoquinol <=> S-Adenosyl-L-homocysteine + 5-Methoxy-2-methyl-3-(all-trans-polyprenyl)benzene-1,4-diol (R09737, EC 2.1.1.201). Catalysed by demethylmenaquinone methyltransferase / 2-methoxy-6-polyprenyl-1,4-benzoquinol methylase: HMPREF0669_00500.
Coproporphyrinogen III => Coproporphyrin III. Coproporphyrinogen III + 3 Oxygen <=> Coproporphyrin III + 3 Hydrogen peroxide (R04178, EC 1.3.3.15). Catalysed by protoporphyrinogen/coproporphyrinogen III oxidase: HMPREF0669_01735.
Nicotinate D-ribonucleotide => Deamino-NAD+. ATP + Nicotinate D-ribonucleotide <=> Diphosphate + Deamino-NAD+ (R03005, EC 2.7.7.18). Catalysed by nicotinate-nucleotide adenylyltransferase: HMPREF0669_00744.
Deamino-NAD+ => NAD+. ATP + Deamino-NAD+ + L-Glutamine + H2O <=> AMP + Diphosphate + NAD+ + L-Glutamate (R00257, EC 6.3.5.1). Catalysed by NAD+ synthase (glutamine-hydrolysing): HMPREF0669_00557.
D-Fructose 6-phosphate => D-Mannose 6-phosphate. D-Mannose 6-phosphate <=> D-Fructose 6-phosphate (R00772, EC 5.3.1.8). Catalysed by mannose-6-phosphate isomerase: HMPREF0669_01751.
UDP-glucose => UDP-glucuronate. UDP-glucose + H2O + 2 NAD+ <=> UDP-glucuronate + 2 NADH + 2 H+ (R00286, EC 1.1.1.22). Catalysed by UDPglucose 6-dehydrogenase: HMPREF0669_00520.
2-Oxo-3-hydroxy-4-phosphobutanoate <=> O-Phospho-4-hydroxy-L-threonine. O-Phospho-4-hydroxy-L-threonine + 2-Oxoglutarate <=> 2-Oxo-3-hydroxy-4-phosphobutanoate + L-Glutamate (R05085, EC 2.6.1.52). Catalysed by phosphoserine aminotransferase: HMPREF0669_01298.
O-Phospho-4-hydroxy-L-threonine => 2-Amino-3-oxo-4-phosphonooxybutyrate. O-Phospho-4-hydroxy-L-threonine + NAD+ <=> 2-Amino-3-oxo-4-phosphonooxybutyrate + NADH + H+ (R05681, EC 1.1.1.262). Catalysed by 4-hydroxythreonine-4-phosphate dehydrogenase: HMPREF0669_00511.
2-Amino-3-oxo-4-phosphonooxybutyrate => 3-Amino-2-oxopropyl phosphate. 2-Amino-3-oxo-4-phosphonooxybutyrate <=> 3-Amino-2-oxopropyl phosphate + CO2 (R07406, EC 1.1.1.262). Catalysed by 4-hydroxythreonine-4-phosphate dehydrogenase: HMPREF0669_00511.
Thiamin monophosphate => Thiamine. Thiamin monophosphate + H2O <=> Thiamine + Orthophosphate (R02135, EC 3.1.3.1). Catalysed by alkaline phosphatase: HMPREF0669_01077.
Thiamine => Thiamin diphosphate. ATP + Thiamine <=> AMP + Thiamin diphosphate (R00619, EC 2.7.6.2). Catalysed by thiamine pyrophosphokinase: HMPREF0669_01481.
Pimeloyl-[acyl-carrier protein] => 8-Amino-7-oxononanoate. Pimeloyl-[acyl-carrier protein] + L-Alanine <=> 8-Amino-7-oxononanoate + Acyl-carrier protein + CO2 (R10124, EC 2.3.1.47). Catalysed by 8-amino-7-oxononanoate synthase: HMPREF0669_00252.
Pimeloyl-CoA => 8-Amino-7-oxononanoate. Pimeloyl-CoA + L-Alanine <=> 8-Amino-7-oxononanoate + CoA + CO2 (R03210, EC 2.3.1.47). Catalysed by 8-amino-7-oxononanoate synthase: HMPREF0669_00252.
D-Ribose 5-phosphate + D-Glyceraldehyde 3-phosphate + L-Glutamine => Pyridoxal phosphate. D-Ribose 5-phosphate + D-Glyceraldehyde 3-phosphate + L-Glutamine <=> Pyridoxal phosphate + L-Glutamate + 3 H2O + Orthophosphate (R10089, EC 4.3.3.6). Catalysed by pyridoxal 5'-phosphate synthase pdxS subunit: HMPREF0669_01623; pyridoxal 5'-phosphate synthase pdxT subunit: HMPREF0669_01624.
GTP => 7,8-Dihydroneopterin 3'-triphosphate. GTP + H2O <=> 7,8-Dihydroneopterin 3'-triphosphate + Formate (R00424, EC 3.5.4.16). Catalysed by GTP cyclohydrolase IA: HMPREF0669_00043, HMPREF0669_00331.
7,8-Dihydroneopterin 3'-triphosphate => 6-Pyruvoyltetrahydropterin. 7,8-Dihydroneopterin 3'-triphosphate <=> 6-Pyruvoyltetrahydropterin + Triphosphate (R04286, EC 4.2.3.12). Catalysed by 6-pyruvoyltetrahydropterin/6-carboxytetrahydropterin synthase: HMPREF0669_00333.
4-Methyl-5-(2-phosphooxyethyl)thiazole + 4-Amino-5-hydroxymethyl-2-methylpyrimidine diphosphate => Thiamin monophosphate. 4-Amino-5-hydroxymethyl-2-methylpyrimidine diphosphate + 4-Methyl-5-(2-phosphooxyethyl)thiazole <=> Diphosphate + Thiamin monophosphate (R03223, EC 2.5.1.3). Catalysed by thiamine-phosphate pyrophosphorylase: HMPREF0669_00580.
NAD+ => NADP+. ATP + NAD+ <=> ADP + NADP+ (R00104, EC 2.7.1.23). Catalysed by NAD+ kinase: HMPREF0669_00661.
Dihydrofolate <=> Folate. Dihydrofolate + NAD+ <=> Folate + NADH + H+ (R02235, EC 1.5.1.3). Catalysed by dihydrofolate reductase: HMPREF0669_01881.
Folate => Tetrahydrofolate. Tetrahydrofolate + 2 NAD+ <=> Folate + 2 NADH + 2 H+ (R00937, EC 1.5.1.3). Catalysed by dihydrofolate reductase: HMPREF0669_01881.
Tetrahydrofolate <=> THF-L-glutamate. ATP + Tetrahydrofolate + L-Glutamate <=> ADP + Orthophosphate + THF-L-glutamate (R00942, EC 6.3.2.17). Catalysed by dihydrofolate synthase / folylpolyglutamate synthase: HMPREF0669_01672.
Folate => Tetrahydrofolate. Tetrahydrofolate + 2 NADP+ <=> Folate + 2 NADPH + 2 H+ (R00940, EC 1.5.1.3). Catalysed by dihydrofolate reductase: HMPREF0669_01881.
Dihydrofolate <=> Folate. Dihydrofolate + NADP+ <=> Folate + NADPH + H+ (R02236, EC 1.5.1.3). Catalysed by dihydrofolate reductase: HMPREF0669_01881.
4-Amino-5-hydroxymethyl-2-methylpyrimidine => 4-Amino-2-methyl-5-(phosphooxymethyl)pyrimidine. ATP + 4-Amino-5-hydroxymethyl-2-methylpyrimidine <=> ADP + 4-Amino-2-methyl-5-(phosphooxymethyl)pyrimidine (R03471, EC 2.7.1.49). Catalysed by hydroxymethylpyrimidine/phosphomethylpyrimidine kinase: HMPREF0669_01622.
Pyridoxal <=> Pyridoxal phosphate. ATP + Pyridoxal <=> ADP + Pyridoxal phosphate (R00174, EC 2.7.1.35). Catalysed by pyridoxine kinase: HMPREF0669_00693.
L-Methionine => S-Adenosyl-L-methionine. Orthophosphate + Diphosphate + S-Adenosyl-L-methionine <=> ATP + L-Methionine + H2O (R00177, EC 2.5.1.6). Catalysed by S-adenosylmethionine synthetase: HMPREF0669_00664.
Nicotinamide => Nicotinate. Nicotinamide + H2O <=> Nicotinate + Ammonia (R01268, EC 3.5.1.19). Catalysed by nicotinamidase/pyrazinamidase: HMPREF0669_01040.
Nicotinate => Nicotinate D-ribonucleotide. Nicotinate D-ribonucleotide + Diphosphate + ADP + Orthophosphate <=> Nicotinate + 5-Phospho-alpha-D-ribose 1-diphosphate + ATP + H2O + H+ (R01724, EC 6.3.4.21). Catalysed by nicotinate phosphoribosyltransferase: HMPREF0669_00898.
Pyridoxine <=> Pyridoxine phosphate. ATP + Pyridoxine <=> ADP + Pyridoxine phosphate (R01909, EC 2.7.1.35). Catalysed by pyridoxine kinase: HMPREF0669_00693.
7,8-Dihydrobiopterin => Tetrahydrobiopterin. Tetrahydrobiopterin + NADP+ <=> 7,8-Dihydrobiopterin + NADPH + H+ (R11765, EC 1.5.1.3). Catalysed by dihydrofolate reductase: HMPREF0669_01881.
THF-polyglutamate <=> THF-polyglutamate. ATP + THF-polyglutamate(n) + L-Glutamate <=> ADP + Orthophosphate + THF-polyglutamate(n+1) (R04241, EC 6.3.2.17). Catalysed by dihydrofolate synthase / folylpolyglutamate synthase: HMPREF0669_01672.

## Modules complete in this genome
Tetrahydrofolate biosynthesis, GTP => THF (M00126)
De novo pyrimidine biosynthesis, glutamine (+ PRPP) => UMP (M00051)
Coenzyme A biosynthesis, pantothenate => CoA (M00120)
Pyridoxal phosphate biosynthesis, R5P + glyceraldehyde-3P + glutamine => pyridoxal-P (M00916)
